Fatty acid metabolism - Oncorhynchus tshawytscha (Chinook salmon) (part 2 of 2)
KEGG pathway otw01212
Organism: Oncorhynchus tshawytscha (Chinook salmon) (Eukaryotes > Animals > Fishes > other Teleostei)
Derived from the reference map by orthology, which does not show that the pathway is active here.

## beta-Oxidation (module M00087, complete in this genome)
Step 25: Butanoyl-CoA <=> Crotonoyl-CoA. Butanoyl-CoA + FAD <=> FADH2 + Crotonoyl-CoA (R01175, EC 1.3.3.6, 1.3.8.1, 1.3.8.7). Catalysed by acyl-CoA oxidase: acox3, acox1, 112245506; butyryl-CoA dehydrogenase: 112220230, 112230855; acyl-CoA dehydrogenase: acadm; short-chain 2-methylacyl-CoA dehydrogenase: acadsb.
Step 26: Crotonoyl-CoA <=> (S)-3-Hydroxybutanoyl-CoA. (S)-3-Hydroxybutanoyl-CoA <=> Crotonoyl-CoA + H2O (R03026, EC 4.2.1.17). Catalysed by enoyl-CoA hydratase: echs1; enoyl-CoA hydratase / 3-hydroxyacyl-CoA dehydrogenase / 3,2-trans-enoyl-CoA isomerase: ehhadh; enoyl-CoA hydratase / long-chain 3-hydroxyacyl-CoA dehydrogenase: 112256902, hadhab.
Step 27: (S)-3-Hydroxybutanoyl-CoA <=> Acetoacetyl-CoA. (S)-3-Hydroxybutanoyl-CoA + NAD+ <=> Acetoacetyl-CoA + NADH + H+ (R01975, EC 1.1.1.35). Catalysed by 3-hydroxyacyl-CoA dehydrogenase: hadh; enoyl-CoA hydratase / 3-hydroxyacyl-CoA dehydrogenase / 3,2-trans-enoyl-CoA isomerase: ehhadh.
Step 28: Acetoacetyl-CoA <=> Acetyl-CoA. 2 Acetyl-CoA <=> CoA + Acetoacetyl-CoA (R00238, EC 2.3.1.16, 2.3.1.9). Catalysed by acetyl-CoA C-acetyltransferase: acat2, acat1; acetyl-CoA acyltransferase 2: 112248600, acaa2; acetyl-CoA acyltransferase: hadhb; acetyl-CoA acyltransferase 1: acaa1.

## Fatty acid elongation in mitochondria (module M00085, complete in this genome)
Step 1: Acyl-CoA + Acetyl-CoA => 3-Oxoacyl-CoA. Acyl-CoA + Acetyl-CoA <=> CoA + 3-Oxoacyl-CoA (R00391, EC 2.3.1.16). Catalysed by acetyl-CoA acyltransferase 2: 112248600, acaa2; acetyl-CoA acyltransferase: hadhb.
Step 2: 3-Oxoacyl-CoA => (3S)-3-Hydroxyacyl-CoA. (3S)-3-Hydroxyacyl-CoA + NAD+ <=> 3-Oxoacyl-CoA + NADH + H+ (R01778, EC 1.1.1.211, 1.1.1.35). Catalysed by 3-hydroxyacyl-CoA dehydrogenase: hadh; enoyl-CoA hydratase / long-chain 3-hydroxyacyl-CoA dehydrogenase: 112256902, hadhab.
Step 3: (3S)-3-Hydroxyacyl-CoA => trans-2,3-Dehydroacyl-CoA. (3S)-3-Hydroxyacyl-CoA <=> trans-2,3-Dehydroacyl-CoA + H2O (R02685, EC 4.2.1.17). Catalysed by enoyl-CoA hydratase: echs1; enoyl-CoA hydratase / long-chain 3-hydroxyacyl-CoA dehydrogenase: 112256902, hadhab.
Step 4: trans-2,3-Dehydroacyl-CoA => Acyl-CoA. Acyl-CoA + NADP+ <=> trans-2,3-Dehydroacyl-CoA + NADPH + H+ (R07162, EC 1.3.1.38). Catalysed by mitochondrial enoyl-[acyl-carrier protein] reductase / trans-2-enoyl-CoA reductase: 112217559, 112223100.
Step 5: From the substrate of step 1: Butanoyl-CoA + Acetyl-CoA <=> 3-Oxohexanoyl-CoA. Reaction R01177 (acat2, acat1, 112248600, acaa2, hadhb, acaa1), as in step 24 of module M00087.
Step 6: 3-Oxohexanoyl-CoA <=> (S)-Hydroxyhexanoyl-CoA. Reaction R04748 (hadh, ehhadh, 112256902, hadhab), as in step 23 of module M00087.
Step 7: (S)-Hydroxyhexanoyl-CoA <=> trans-Hex-2-enoyl-CoA. Reaction R04749 (echs1, ehhadh, 112256902, hadhab), as in step 22 of module M00087.
Step 8: trans-Hex-2-enoyl-CoA => Hexanoyl-CoA. trans-Hex-2-enoyl-CoA + NADPH + H+ <=> Hexanoyl-CoA + NADP+ (R06985, EC 1.3.1.38). Catalysed by mitochondrial enoyl-[acyl-carrier protein] reductase / trans-2-enoyl-CoA reductase: 112217559, 112223100.
Step 9: Hexanoyl-CoA + Acetyl-CoA <=> 3-Oxooctanoyl-CoA. Reaction R04747 (112248600, acaa2, hadhb, acaa1), as in step 20 of module M00087.
Step 10: 3-Oxooctanoyl-CoA <=> (S)-3-Hydroxyoctanoyl-CoA. Reaction R04745 (hadh, ehhadh, 112256902, hadhab), as in step 19 of module M00087.
Step 11: (S)-3-Hydroxyoctanoyl-CoA <=> trans-Oct-2-enoyl-CoA. Reaction R04746 (echs1, ehhadh, 112256902, hadhab), as in step 18 of module M00087.
Step 12: trans-Oct-2-enoyl-CoA => Octanoyl-CoA. Octanoyl-CoA + NADP+ <=> trans-Oct-2-enoyl-CoA + NADPH + H+ (R03776, EC 1.3.1.38). Catalysed by mitochondrial enoyl-[acyl-carrier protein] reductase / trans-2-enoyl-CoA reductase: 112217559, 112223100.
Step 13: Octanoyl-CoA + Acetyl-CoA <=> 3-Oxodecanoyl-CoA. Reaction R03778 (112248600, acaa2, hadhb, acaa1), as in step 16 of module M00087.
Step 14: 3-Oxodecanoyl-CoA <=> (S)-Hydroxydecanoyl-CoA. Reaction R04743 (hadh, ehhadh, 112256902, hadhab), as in step 15 of module M00087.
Step 15: (S)-Hydroxydecanoyl-CoA <=> trans-Dec-2-enoyl-CoA. Reaction R04744 (echs1, ehhadh, 112256902, hadhab), as in step 14 of module M00087.
Step 16: trans-Dec-2-enoyl-CoA => Decanoyl-CoA. Decanoyl-CoA + NADP+ <=> trans-Dec-2-enoyl-CoA + NADPH + H+ (R04753, EC 1.3.1.38). Catalysed by mitochondrial enoyl-[acyl-carrier protein] reductase / trans-2-enoyl-CoA reductase: 112217559, 112223100.
Step 17: Decanoyl-CoA + Acetyl-CoA <=> 3-Oxododecanoyl-CoA. Reaction R04742 (112248600, acaa2, hadhb, acaa1), as in step 12 of module M00087.
Step 18: 3-Oxododecanoyl-CoA <=> (S)-3-Hydroxydodecanoyl-CoA. Reaction R04741 (hadh, ehhadh, 112256902, hadhab), as in step 11 of module M00087.
Step 19: (S)-3-Hydroxydodecanoyl-CoA <=> 2-trans-Dodecenoyl-CoA. Reaction R04170 (echs1, ehhadh, 112256902, hadhab), as in step 10 of module M00087.
Step 20: 2-trans-Dodecenoyl-CoA => Lauroyl-CoA. Lauroyl-CoA + NADP+ <=> 2-trans-Dodecenoyl-CoA + NADPH + H+ (R03856, EC 1.3.1.38). Catalysed by mitochondrial enoyl-[acyl-carrier protein] reductase / trans-2-enoyl-CoA reductase: 112217559, 112223100.
Step 21: Lauroyl-CoA + Acetyl-CoA <=> 3-Oxotetradecanoyl-CoA. Reaction R03858 (112248600, acaa2, hadhb, acaa1), as in step 8 of module M00087.
Step 22: 3-Oxotetradecanoyl-CoA <=> (S)-3-Hydroxytetradecanoyl-CoA. Reaction R04739 (hadh, ehhadh, 112256902, hadhab), as in step 7 of module M00087.
Step 23: (S)-3-Hydroxytetradecanoyl-CoA <=> trans-Tetradec-2-enoyl-CoA. Reaction R04740 (echs1, ehhadh, 112256902, hadhab), as in step 6 of module M00087.
Step 24: trans-Tetradec-2-enoyl-CoA => Tetradecanoyl-CoA. Tetradecanoyl-CoA + NADP+ <=> trans-Tetradec-2-enoyl-CoA + NADPH + H+ (R03989, EC 1.3.1.38). Catalysed by mitochondrial enoyl-[acyl-carrier protein] reductase / trans-2-enoyl-CoA reductase: 112217559, 112223100.
Step 25: Tetradecanoyl-CoA + Acetyl-CoA <=> 3-Oxopalmitoyl-CoA. Reaction R03991 (112248600, acaa2, hadhb, acaa1), as in step 4 of module M00087.
Step 26: 3-Oxopalmitoyl-CoA <=> (S)-3-Hydroxyhexadecanoyl-CoA. Reaction R04737 (hadh, ehhadh, 112256902, hadhab), as in step 3 of module M00087.
Step 27: (S)-3-Hydroxyhexadecanoyl-CoA <=> trans-Hexadec-2-enoyl-CoA. Reaction R04738 (echs1, ehhadh, 112256902, hadhab), as in step 2 of module M00087.
Step 28: trans-Hexadec-2-enoyl-CoA => Palmitoyl-CoA. Palmitoyl-CoA + NADP+ <=> trans-Hexadec-2-enoyl-CoA + NADPH + H+ (R01278, EC 1.3.1.38). Catalysed by mitochondrial enoyl-[acyl-carrier protein] reductase / trans-2-enoyl-CoA reductase: 112217559, 112223100.

## beta-Oxidation, peroxisome, VLCFA (module M00861, complete in this genome)
Step 1: (6Z,9Z,12Z,15Z,18Z,21Z)-Tetracosahexaenoyl-CoA => (2E,6Z,9Z,12Z,15Z,18Z,21Z)-Tetracosaheptaenoyl-CoA. (6Z,9Z,12Z,15Z,18Z,21Z)-Tetracosahexaenoyl-CoA + Oxygen <=> (2E,6Z,9Z,12Z,15Z,18Z,21Z)-Tetracosaheptaenoyl-CoA + Hydrogen peroxide (R07934, EC 1.3.3.6). Catalysed by acyl-CoA oxidase: acox3, acox1, 112245506.
Step 2: (2E,6Z,9Z,12Z,15Z,18Z,21Z)-Tetracosaheptaenoyl-CoA => (3R,6Z,9Z,12Z,15Z,18Z,21Z)-3-Hydroxytetracosahexaenoyl-CoA. (3R,6Z,9Z,12Z,15Z,18Z,21Z)-3-Hydroxytetracosahexaenoyl-CoA <=> (2E,6Z,9Z,12Z,15Z,18Z,21Z)-Tetracosaheptaenoyl-CoA + H2O (R07935, EC 4.2.1.119). Catalysed by (3R)-3-hydroxyacyl-CoA dehydrogenase / 3a,7a,12a-trihydroxy-5b-cholest-24-enoyl-CoA hydratase / enoyl-CoA hydratase 2: hsd17b4 (112247069).
Step 3: (3R,6Z,9Z,12Z,15Z,18Z,21Z)-3-Hydroxytetracosahexaenoyl-CoA => (6Z,9Z,12Z,15Z,18Z,21Z)-3-Oxotetracosahexaenoyl-CoA. (3R,6Z,9Z,12Z,15Z,18Z,21Z)-3-Hydroxytetracosahexaenoyl-CoA + NAD+ <=> (6Z,9Z,12Z,15Z,18Z,21Z)-3-Oxotetracosahexaenoyl-CoA + NADH + H+ (R07936, EC 1.1.1.-). Catalysed by (3R)-3-hydroxyacyl-CoA dehydrogenase / 3a,7a,12a-trihydroxy-5b-cholest-24-enoyl-CoA hydratase / enoyl-CoA hydratase 2: hsd17b4.
Step 4: (6Z,9Z,12Z,15Z,18Z,21Z)-3-Oxotetracosahexaenoyl-CoA => (4Z,7Z,10Z,13Z,16Z,19Z)-Docosahexaenoyl-CoA. (4Z,7Z,10Z,13Z,16Z,19Z)-Docosahexaenoyl-CoA + Acetyl-CoA <=> CoA + (6Z,9Z,12Z,15Z,18Z,21Z)-3-Oxotetracosahexaenoyl-CoA (R07937, EC 2.3.1.16, 2.3.1.176). Catalysed by acetyl-CoA acyltransferase 1: acaa1; sterol carrier protein 2: scp2a (112260891).
Step 5: New starting compound: (6Z,9Z,12Z,15Z,18Z)-Tetracosapentaenoyl-CoA => (2E,6Z,9Z,12Z,15Z,18Z)-Tetracosahexaenoyl-CoA. (6Z,9Z,12Z,15Z,18Z)-Tetracosapentaenoyl-CoA + Oxygen <=> (2E,6Z,9Z,12Z,15Z,18Z)-Tetracosahexaenoyl-CoA + Hydrogen peroxide (R07950, EC 1.3.3.6). Catalysed by acyl-CoA oxidase: acox3, acox1, 112245506.
Step 6: (2E,6Z,9Z,12Z,15Z,18Z)-Tetracosahexaenoyl-CoA => (3R,6Z,9Z,12Z,15Z,18Z)-3-Hydroxytetracosapentaenoyl-CoA. (3R,6Z,9Z,12Z,15Z,18Z)-3-Hydroxytetracosapentaenoyl-CoA <=> (2E,6Z,9Z,12Z,15Z,18Z)-Tetracosahexaenoyl-CoA + H2O (R07951, EC 4.2.1.119). Catalysed by (3R)-3-hydroxyacyl-CoA dehydrogenase / 3a,7a,12a-trihydroxy-5b-cholest-24-enoyl-CoA hydratase / enoyl-CoA hydratase 2: hsd17b4.
Step 7: (3R,6Z,9Z,12Z,15Z,18Z)-3-Hydroxytetracosapentaenoyl-CoA => (6Z,9Z,12Z,15Z,18Z)-3-Oxotetracosapentaenoyl-CoA. (3R,6Z,9Z,12Z,15Z,18Z)-3-Hydroxytetracosapentaenoyl-CoA + NAD+ <=> (6Z,9Z,12Z,15Z,18Z)-3-Oxotetracosapentaenoyl-CoA + NADH + H+ (R07952, EC 1.1.1.-). Catalysed by (3R)-3-hydroxyacyl-CoA dehydrogenase / 3a,7a,12a-trihydroxy-5b-cholest-24-enoyl-CoA hydratase / enoyl-CoA hydratase 2: hsd17b4.
Step 8: (6Z,9Z,12Z,15Z,18Z)-3-Oxotetracosapentaenoyl-CoA => (4Z,7Z,10Z,13Z,16Z)-Docosapentaenoyl-CoA. (4Z,7Z,10Z,13Z,16Z)-Docosapentaenoyl-CoA + Acetyl-CoA <=> CoA + (6Z,9Z,12Z,15Z,18Z)-3-Oxotetracosapentaenoyl-CoA (R07953, EC 2.3.1.16, 2.3.1.176). Catalysed by acetyl-CoA acyltransferase 1: acaa1; sterol carrier protein 2: scp2a.

## Fatty acid biosynthesis, initiation (module M00082, complete in this genome)
Step 1: Acetyl-CoA => Malonyl-CoA. ATP + Acetyl-CoA + HCO3- <=> ADP + Orthophosphate + Malonyl-CoA (R00742, EC 6.4.1.2). Catalysed by acetyl-CoA carboxylase / biotin carboxylase 1: 112250283, 112257620.
Step 2: Malonyl-CoA => Malonyl-[acyl-carrier protein]. Malonyl-CoA + Acyl-carrier protein <=> CoA + Malonyl-[acyl-carrier protein] (R01626, EC 2.3.1.39, 2.3.1.85). Catalysed by [acyl-carrier-protein] S-malonyltransferase: 112234240, 112267812; fatty acid synthase, animal type: 112224492, 121841053.
Step 3: From the substrate of step 1: Acetyl-CoA => Acetyl-[acyl-carrier protein]. Acetyl-CoA + Acyl-carrier protein <=> CoA + Acetyl-[acyl-carrier protein] (R01624, EC 2.3.1.85). Catalysed by fatty acid synthase, animal type: 112224492, 121841053.
Step 4: Acetyl-[acyl-carrier protein] + Malonyl-[acyl-carrier protein] => Acetoacetyl-[acp]. Reaction R04355 (112224492, 121841053, oxsm), as in step 1 of module M00083.

## Further reactions
* Hexadecanoic acid => Palmitoyl-CoA. ATP + Hexadecanoic acid + CoA <=> AMP + Palmitoyl-CoA + Diphosphate (R01280, EC 6.2.1.3). Catalysed by long-chain-fatty-acid---CoA ligase: acsl5 (112223809), 112227002, 112228252, 112228665, acsl1a (112231667), 112236577, 112247394, 112249492, 112255993, 112257740, 112258101, 112260413, 112261443, acsl2 (112262934), 112267450; long-chain-fatty-acid---CoA ligase: 112232829, 112241811, acsbg2 (112250932), 112263133.
* Hexadecanoyl-[acp] => Hexadecanoic acid. Hexadecanoyl-[acp] + H2O <=> Acyl-carrier protein + Hexadecanoic acid (R01706, EC 2.3.1.85). Catalysed by fatty acid synthase, animal type: 112224492, 121841053.
* Hexadecanoyl-[acp] => 3-Oxostearoyl-[acp]. Hexadecanoyl-[acp] + Malonyl-[acyl-carrier protein] <=> 3-Oxostearoyl-[acp] + Acyl-carrier protein + CO2 (R07762, EC 2.3.1.179, 2.3.1.199). Catalysed by 3-oxoacyl-[acyl-carrier-protein] synthase II: oxsm; elongation of very long chain fatty acids protein 6: elovl6 (112221044), 112223624, 112224126, elovl6l (112253633), 112256329.
* Palmitoyl-CoA => Hexadecanoic acid. Palmitoyl-CoA + H2O <=> CoA + Hexadecanoic acid (R01274, EC 3.1.2.22). Catalysed by palmitoyl-protein thioesterase: 112229908, 112229952, 112230974, ppt1 (112264869), 112264974.
* Palmitoyl-CoA => 3-Oxostearoyl-CoA. Malonyl-CoA + Palmitoyl-CoA <=> 3-Oxostearoyl-CoA + CoA + CO2 (R07758, EC 2.3.1.199). Catalysed by elongation of very long chain fatty acids protein 6: elovl6, 112223624, 112224126, elovl6l, 112256329.
* 3-Oxostearoyl-CoA => 3-Hydroxyoctadecanoyl-CoA. 3-Oxostearoyl-CoA + NADPH + H+ <=> 3-Hydroxyoctadecanoyl-CoA + NADP+ (R07759, EC 1.1.1.330). Catalysed by 17beta-estradiol 17-dehydrogenase / very-long-chain 3-oxoacyl-CoA reductase: hsd17b12a (112218279), 112221313, 112228610, hsd20b2 (112228629), hsd17b12b (112263883).
* 3-Hydroxyoctadecanoyl-CoA => (2E)-Octadecenoyl-CoA. 3-Hydroxyoctadecanoyl-CoA <=> (2E)-Octadecenoyl-CoA + H2O (R07760, EC 4.2.1.134). Catalysed by very-long-chain (3R)-3-hydroxyacyl-CoA dehydratase: 112215652, hacd2 (112225594), 112227975, 112237672, hacd3 (112237936), 112238538, hacd4 (112260000).
* (2E)-Octadecenoyl-CoA => Stearoyl-CoA. (2E)-Octadecenoyl-CoA + NADPH + H+ <=> Stearoyl-CoA + NADP+ (R07761, EC 1.3.1.93). Catalysed by very-long-chain enoyl-CoA reductase: 112215531, 112227459, tecrb (112237867), tecra (112259046), 112260940, 121841110.
* Links Stearoyl-CoA and Oleoyl-CoA. Stearoyl-CoA + 2 Ferrocytochrome b5 + Oxygen + 2 H+ <=> Oleoyl-CoA + 2 Ferricytochrome b5 + 2 H2O (R02222, EC 1.14.19.1). Catalysed by stearoyl-CoA desaturase (Delta-9 desaturase): 112219641, 112253171, scd (112253216), 112253760, 112256015, 112257455.
* Linoleoyl-CoA => gamma-Linolenoyl-CoA. Linoleoyl-CoA + 2 Ferrocytochrome b5 + Oxygen + 2 H+ <=> gamma-Linolenoyl-CoA + 2 Ferricytochrome b5 + 2 H2O (R03814, EC 1.14.19.3). Catalysed by acyl-CoA 6-desaturase (Delta-6 desaturase): 112237565, 112237566, fads2 (112237567), 112264870.
* (9Z,12Z,15Z)-Octadecatrienoyl-CoA => (6Z,9Z,12Z,15Z)-Octadecatetraenoyl-CoA. (9Z,12Z,15Z)-Octadecatrienoyl-CoA + 2 Ferrocytochrome b5 + Oxygen + 2 H+ <=> (6Z,9Z,12Z,15Z)-Octadecatetraenoyl-CoA + 2 Ferricytochrome b5 + 2 H2O (R07933, EC 1.14.19.3). Catalysed by acyl-CoA 6-desaturase (Delta-6 desaturase): 112237565, 112237566, fads2, 112264870.
* Oleoyl-CoA => (6Z,9Z)-Octadecadienoyl-CoA. Oleoyl-CoA + 2 Ferrocytochrome b5 + Oxygen + 2 H+ <=> (6Z,9Z)-Octadecadienoyl-CoA + 2 Ferricytochrome b5 + 2 H2O (R12167, EC 1.14.19.3). Catalysed by acyl-CoA 6-desaturase (Delta-6 desaturase): 112237565, 112237566, fads2, 112264870.
* L-Palmitoylcarnitine => Palmitoyl-CoA. Palmitoyl-CoA + L-Carnitine <=> CoA + L-Palmitoylcarnitine (R01923, EC 2.3.1.21). Catalysed by carnitine O-palmitoyltransferase 1, liver isoform: cpt1ab (112218393), cpt1b (112218642), 112223751, 112245388, 112249396, cpt1a2b (112258425); carnitine O-palmitoyltransferase 2: cpt2 (112251345).
* (9Z,12Z,15Z,18Z,21Z)-Tetracosapentaenoyl-CoA => (6Z,9Z,12Z,15Z,18Z,21Z)-Tetracosahexaenoyl-CoA. (9Z,12Z,15Z,18Z,21Z)-Tetracosapentaenoyl-CoA + 2 Ferrocytochrome b5 + Oxygen + 2 H+ <=> (6Z,9Z,12Z,15Z,18Z,21Z)-Tetracosahexaenoyl-CoA + 2 Ferricytochrome b5 + 2 H2O (R11110, EC 1.14.19.3). Catalysed by acyl-CoA 6-desaturase (Delta-6 desaturase): 112237565, 112237566, fads2, 112264870.
* (9Z,12Z,15Z,18Z)-Tetracosatetraenoyl-CoA => (6Z,9Z,12Z,15Z,18Z)-Tetracosapentaenoyl-CoA. (9Z,12Z,15Z,18Z)-Tetracosatetraenoyl-CoA + 2 Ferrocytochrome b5 + Oxygen + 2 H+ <=> (6Z,9Z,12Z,15Z,18Z)-Tetracosapentaenoyl-CoA + 2 Ferricytochrome b5 + 2 H2O (R11111, EC 1.14.19.3). Catalysed by acyl-CoA 6-desaturase (Delta-6 desaturase): 112237565, 112237566, fads2, 112264870.
* Icosenoyl-CoA => (8Z,11Z)-Icosadienoyl-CoA. Icosenoyl-CoA + 2 Ferrocytochrome b5 + Oxygen + 2 H+ <=> (8Z,11Z)-Icosadienoyl-CoA + 2 Ferricytochrome b5 + 2 H2O (R12168, EC 1.14.19.3). Catalysed by acyl-CoA 6-desaturase (Delta-6 desaturase): 112237565, 112237566, fads2, 112264870.
* (11Z,14Z,17Z)-Icosatrienoyl-CoA => (8Z,11Z,14Z,17Z)-Icosatetraenoyl-CoA. (11Z,14Z,17Z)-Icosatrienoyl-CoA + 2 Ferrocytochrome b5 + Oxygen + 2 H+ <=> (8Z,11Z,14Z,17Z)-Icosatetraenoyl-CoA + 2 Ferricytochrome b5 + 2 H2O (R12170, EC 1.14.19.3). Catalysed by acyl-CoA 6-desaturase (Delta-6 desaturase): 112237565, 112237566, fads2, 112264870.
* (11Z,14Z)-Icosadienoyl-CoA => 8,11,14-Eicosatrienoyl-CoA. (11Z,14Z)-Icosadienoyl-CoA + 2 Ferrocytochrome b5 + Oxygen + 2 H+ <=> 8,11,14-Eicosatrienoyl-CoA + 2 Ferricytochrome b5 + 2 H2O (R12171, EC 1.14.19.3). Catalysed by acyl-CoA 6-desaturase (Delta-6 desaturase): 112237565, 112237566, fads2, 112264870.
* Malonate => Malonyl-CoA. ATP + Malonate + CoA <=> AMP + Diphosphate + Malonyl-CoA (R12300, EC 6.2.1.76, 6.2.1.-). Catalysed by malonyl-CoA/methylmalonyl-CoA synthetase: 112249120, acsf3 (112263579).

## Other genes on the map
* elovl2 (112215311): elongation of very long chain fatty acids protein 2 [K10205; EC 2.3.1.199]
* elovl5 (112224640): elongation of very long chain fatty acids protein 5 [K10244; EC 2.3.1.199]
* 112256952: elongation of very long chain fatty acids protein 5 [K10244; EC 2.3.1.199]
* 112257478: elongation of very long chain fatty acids protein 5-like [K10244; EC 2.3.1.199]
* 112226870: elongation of very long chain fatty acids protein 1 [K10247; EC 2.3.1.199]
* elovl1b (112246671): elongation of very long chain fatty acids protein 1b [K10247; EC 2.3.1.199]
* 112250658: elongation of very long chain fatty acids protein 1 [K10247; EC 2.3.1.199]
* 112260539: elongation of very long chain fatty acids protein 1 [K10247; EC 2.3.1.199]
* 112217684: elongation of very long chain fatty acids protein 4-like [K10249; EC 2.3.1.199]
* elovl4a (112241696): elongation of very long chain fatty acids protein 4a [K10249; EC 2.3.1.199]
* 112246732: elongation of very long chain fatty acids protein 4-like isoform X1 [K10249; EC 2.3.1.199]
* 112250406: elongation of very long chain fatty acids protein 4 [K10249; EC 2.3.1.199]
* 112250645: elongation of very long chain fatty acids protein 4 [K10249; EC 2.3.1.199]
* elovl8a (112261107): ELOVL fatty acid elongase 8a [K10249; EC 2.3.1.199]
* 112246743: elongation of very long chain fatty acids protein 7-like [K10250; EC 2.3.1.199]
* 112248776: elongation of very long chain fatty acids protein 7 isoform X1 [K10250; EC 2.3.1.199]
* 112262635: elongation of very long chain fatty acids protein 7 [K10250; EC 2.3.1.199]
* hsd17b8 (112229803): estradiol 17-beta-dehydrogenase 8 [K13370; EC 1.1.1.62, 1.1.1.239]

## Modules complete in this genome
* beta-Oxidation, acyl-CoA synthesis (M00086)
* Fatty acid elongation in endoplasmic reticulum (M00415)
* Fatty acid biosynthesis, initiation (M00082)
* Fatty acid biosynthesis, elongation (M00083)
* Fatty acid elongation in mitochondria (M00085)
* beta-Oxidation (M00087)
* beta-Oxidation, peroxisome, VLCFA (M00861)
* Fatty acid biosynthesis in mitochondria, animals (M00873)
